Terpenoid backbone biosynthesis in Bifidobacterium bifidum S17
Subsystem of AGORA2 Bifidobacterium bifidum S17, a genome-scale metabolic model of Bifidobacterium bifidum S17, version 2.01. It holds 11 reactions and 8 genes.

1. 1-deoxy-D-xylulose 5-phosphate synthase (DXPS), EC 4.1.3.37
   Glyceraldehyde 3-phosphate + proton + Pyruvate -> Carbon dioxide + 1-deoxy-D-xylulose 5-phosphate  (cytosol)
   Genes: 883062.5.1336.peg

2. 1-deoxy-D-xylulose reductoisomerase, reversible (DXPRIr), EC 1.1.1.267
   1-deoxy-D-xylulose 5-phosphate + proton + Nicotinamide adenine dinucleotide phosphate - reduced <-> 2-C-methyl-D-erythritol 4-phosphate + Nicotinamide adenine dinucleotide phosphate  (cytosol)
   Genes: 883062.8.peg.552

3. 2-C-methyl-D-erythritol 4-phosphate cytidylyltransferase (MEPCT), EC 2.7.7.60
   2-C-methyl-D-erythritol 4-phosphate + CTP + proton -> 4-(cytidine 5-diphospho)-2-C-methyl-D-erythritol + Diphosphate  (cytosol)
   Genes: 883062.8.peg.1633 or 883062.8.peg.770

4. 4-(cytidine 5-diphospho)-2-C-methyl-D-erythritol kinase (CDPMEK), EC 2.7.1.148
   4-(cytidine 5-diphospho)-2-C-methyl-D-erythritol + ATP -> 2-phospho-4-(cytidine 5-diphospho)-2-C-methyl-D-erythritol + ADP + proton  (cytosol)
   Genes: 883062.8.peg.1854

5. 2-C-methyl-D-erythritol 2,4-cyclodiphosphate synthase (MECDPS), EC 4.6.1.12
   2-phospho-4-(cytidine 5-diphospho)-2-C-methyl-D-erythritol -> 2-C-methyl-D-erythritol 2,4-cyclodiphosphate + CMP  (cytosol)
   Genes: 883062.8.peg.806

6. 2C-methyl-D-erythritol 2,4 cyclodiphosphate dehydratase (MECDPDH2), EC 1.17.7.1
   2-C-methyl-D-erythritol 2,4-cyclodiphosphate + Nicotinamide adenine dinucleotide - reduced -> 1-hydroxy-2-methyl-2-(E)-butenyl 4-diphosphate + Water + Nicotinamide adenine dinucleotide  (cytosol)
   Genes: 883062.8.peg.553

7. 1-hydroxy-2-methyl-2-(E)-butenyl 4-diphosphate reductase (dmpp) (DMPPS), EC 1.17.1.2
   1-hydroxy-2-methyl-2-(E)-butenyl 4-diphosphate + proton + Nicotinamide adenine dinucleotide - reduced -> Dimethylallyl diphosphate + Water + Nicotinamide adenine dinucleotide  (cytosol)
   Genes: 883062.8.peg.640

8. 4-hydroxy-3-methylbut-2-enyl diphosphate reductase (NADP), reversible (DMPPS2r), EC 1.17.1.2
   1-hydroxy-2-methyl-2-(E)-butenyl 4-diphosphate + proton + Nicotinamide adenine dinucleotide phosphate - reduced <-> Dimethylallyl diphosphate + Water + Nicotinamide adenine dinucleotide phosphate  (cytosol)
   Genes: 883062.8.peg.640

9. 1-hydroxy-2-methyl-2-(E)-butenyl 4-diphosphate reductase (ipdp) (IPDPS), EC 1.17.1.2
   1-hydroxy-2-methyl-2-(E)-butenyl 4-diphosphate + proton + Nicotinamide adenine dinucleotide - reduced -> Water + Isopentenyl diphosphate + Nicotinamide adenine dinucleotide  (cytosol)
   Genes: 883062.8.peg.640

10. all-trans-Heptaprenyltransferase (HETT), EC 2.5.1.90
   all-trans-Heptaprenyl diphosphate + Isopentenyl diphosphate -> all-trans-Octaprenyl diphosphate + Diphosphate  (cytosol)

11. isopentenyl-diphosphateNAD(P)+ oxidoreductase (IPDPS2), EC 1.17.1.2
   1-hydroxy-2-methyl-2-(E)-butenyl 4-diphosphate + proton + Nicotinamide adenine dinucleotide phosphate - reduced -> Water + Isopentenyl diphosphate + Nicotinamide adenine dinucleotide phosphate  (cytosol)
   Genes: 883062.8.peg.640